purine nucleobases degradation II (anaerobic) in an organism or community that the file does not name
Subsystem of Generated by homology with MetaCyc database (JunGeng/Microbiota-D3), a genome-scale metabolic model of an organism or community that the file does not name. It holds 7 reactions and 11 genes.

- NAD+ + H2O + xanthine <=> NADH + H+ + urate in the system. xanthine:NAD+ oxidoreductase;xanthine dehydrogenase (EC 1.17.1.4), encoded by WP_004462027.1.
- 2-iminopropanoate + H2O => ammonium + pyruvate in the system. 2-iminopropanoate deaminase (EC 3.5.99.10), encoded by WP_003501464.1 or WP_003503227.1.
- CoA + 2 Oxidized-ferredoxins + pyruvate <=> acetyl-CoA + CO2 + H+ + 2 Reduced-ferredoxins in the system. pyruvate synthase;pyruvate:ferredoxin oxidoreductase;pyruvate ferredoxin oxidoreductase;pyruvate-ferredoxin oxidoreductase (EC 1.2.7.1), encoded by WP_004462355.1.
- acetyl-CoA + phosphate <=> acetyl phosphate + CoA in the system. phosphate acetyltransferase;phosphotransacetylase (EC 2.3.1.8), encoded by WP_003500891.1 or WP_003510627.1.
- acetate + ATP <=> acetyl phosphate + ADP in the system. acetate kinase (EC 2.7.2.1), encoded by WP_003510629.1.
- (-)CH2H4folate + NADP+ <=> 5-10-METHENYL-THF-GLU-N + NADPH in the system. NADP-dependent methylene tetrahydrofolate dehydrogenase;NADP+-dependent methylenetetrahydrofolate dehydrogenase;NADP-dependent methylenetetrahydrofolate dehydrogenase;5,10-methylenetetrahydrofolate:NADP+ oxidoreductase (EC 1.5.1.5), encoded by WP_003497226.1 or WP_003505132.1.
- 5-10-METHENYL-THF-GLU-N + H2O <=> FORMYL-THF-GLU-N + H+ in the system. methenyl tetrahydrofolate cyclohydrolase;methenyltetrahydrofolate cyclohydrolase;5,10-methenyltetrahydrofolate 5-hydrolase (decyclizing);5,10-methenyl-tetrahydropteroyl-[gamma-Glu] 5-hydrolase (decyclizing) (EC 3.5.4.9), encoded by WP_003497226.1 or WP_003501677.1 or WP_003502832.1 or WP_003505132.1.

Genes: WP_004462027.1, WP_003501464.1, WP_003503227.1, WP_003510629.1, WP_004462355.1, WP_003500891.1, WP_003510627.1, WP_003497226.1, WP_003505132.1, WP_003501677.1, WP_003502832.1